A KEGG organism pathway
Organism: Azotobacter vinelandii CA (Prokaryotes > Bacteria > other Gammaproteobacteria > Azotobacter)
Genes are placed on KEGG's reference pathway by orthology. The organism may not use every step.

Reactions
- 3-Hydroxy-9,10-secoandrosta-1,3,5(10)-triene-9,17-dione => 3,4-Dihydroxy-9,10-secoandrosta-1,3,5(10)-triene-9,17-dione. 3-Hydroxy-9,10-secoandrosta-1,3,5(10)-triene-9,17-dione + Reduced FMN + Oxygen <=> 3,4-Dihydroxy-9,10-secoandrosta-1,3,5(10)-triene-9,17-dione + FMN + H2O (R09819, EC 1.14.14.12). Catalysed by 3-hydroxy-9,10-secoandrosta-1,3,5(10)-triene-9,17-dione monooxygenase: AvCA_15060.
- 3-[(3aS,4S,5R,7aS)-5-Hydroxy-7a-methyl-1-oxooctahydro-1H-inden-4-yl]-3-oxopropanoyl-CoA => Acetyl-CoA + (3aS,4S,5R,7aS)-5-Hydroxy-7a-methyl-1-oxooctahydro-1H-indene-4-carboxyl-CoA. 3-[(3aS,4S,5R,7aS)-5-Hydroxy-7a-methyl-1-oxooctahydro-1H-inden-4-yl]-3-oxopropanoyl-CoA + CoA <=> (3aS,4S,5R,7aS)-5-Hydroxy-7a-methyl-1-oxooctahydro-1H-indene-4-carboxyl-CoA + Acetyl-CoA (R13479, EC 2.3.1.16). Catalysed by acetyl-CoA acyltransferase: fadA (AvCA_14450), AvCA_17360.
- 9-Carboxy-6-methyl-3,7-dioxononanoyl-CoA => Acetyl-CoA + 7-Carboxy-4-methyl-5-oxoheptanoyl-CoA. 9-Carboxy-6-methyl-3,7-dioxononanoyl-CoA + CoA <=> 7-Carboxy-4-methyl-5-oxoheptanoyl-CoA + Acetyl-CoA (R13483, EC 2.3.1.16). Catalysed by acetyl-CoA acyltransferase: fadA, AvCA_17360.
- 2-Hydroxy-cis-hex-2,4-dienoate => 4-Hydroxy-2-oxohexanoic acid. 2-Hydroxy-cis-hex-2,4-dienoate + H2O <=> 4-Hydroxy-2-oxohexanoic acid (R05864, EC 4.2.1.132). Catalysed by 2-oxopent-4-enoate/cis-2-oxohex-4-enoate hydratase: xylJ (AvCA_08670), lapE (AvCA_30610).
- 4-Hydroxy-2-oxohexanoic acid => Pyruvate + Propanal. Propanal + Pyruvate <=> 4-Hydroxy-2-oxohexanoic acid (R05298, EC 4.1.3.43). Catalysed by 4-hydroxy-2-oxovalerate/4-hydroxy-2-oxohexanoate aldolase: lapG (AvCA_30570).
- Propanal <=> Propanoyl-CoA. Propanal + NAD+ + CoA <=> Propanoyl-CoA + NADH + H+ (R09097, EC 1.2.1.87). Catalysed by acetaldehyde/propanal dehydrogenase: lapF (AvCA_30580).
- 3,24-Dioxocholest-4-en-26-oyl-CoA => Propanoyl-CoA + 3-Oxochol-4-en-24-oyl-CoA. 3,24-Dioxocholest-4-en-26-oyl-CoA + CoA <=> 3-Oxochol-4-en-24-oyl-CoA + Propanoyl-CoA (R13467, EC 2.3.1.16). Catalysed by acetyl-CoA acyltransferase: fadA, AvCA_17360.
- 3,22-Dioxochol-4-en-24-oyl-CoA => Acetyl-CoA + 3-Oxopregnene-20-carboxyl-CoA. 3,22-Dioxochol-4-en-24-oyl-CoA + CoA <=> 3-Oxopregnene-20-carboxyl-CoA + Acetyl-CoA (R13471, EC 2.3.1.16). Catalysed by acetyl-CoA acyltransferase: fadA, AvCA_17360.

The pathway described above: Steroid degradation - Azotobacter vinelandii CA
KEGG pathway avl00984
Class: Metabolism > Xenobiotics biodegradation and metabolism
